EMBL GEMs Anaerococcus lactolyticus ATCC 51172: Lipids
Organism: Anaerococcus lactolyticus ATCC 51172
5 reactions and 2 genes.
The model file names no subsystems; reactions are grouped by the subsystem or pathway that their identifiers have in BiGG, VMH, KEGG or MetaCyc, so a group may be only a fragment of its pathway.

reaction | equation | compartment | EC | gene rule | PMID
Acetyl CoA C acyltransferase  decanoyl CoA | Acetyl-CoA + Decanoyl CoA ⇌ 3-Oxododecanoyl-CoA + Coenzyme A | cytosol | 2.3.1.16 | - | -
Acetyl CoA C acyltransferase  dodecanoyl CoA | Acetyl-CoA + Dodecanoyl CoA n C120CoA ⇌ 3-Oxotetradecanoyl-CoA + Coenzyme A | cytosol | - | - | -
Acyl CoA dehydrogenase  2 methylbutnoyl CoA | O2 + 2 2-Methylbutanoyl-CoA → 2 H2O + 2 Trans-2-Methylbut-2-enoyl-CoA | cytosol | 1.3.99.2 | WP_004826546.1 | -
Acyl CoA dehydrogenase  decanoyl CoA | Nicotinamide adenine dinucleotide + Decanoyl CoA ⇌ Trans-Dec-2-enoyl-CoA + H+ + Nicotinamide adenine dinucleotide - reduced | cytosol | 1.1.1, 1.3.99.3 | WP_004826546.1 or WP_004827158.1 | -
Acyl CoA dehydrogenase  dodecanoyl CoA | Nicotinamide adenine dinucleotide + Dodecanoyl CoA n C120CoA ⇌ H+ + Nicotinamide adenine dinucleotide - reduced + Trans Dodec 2 enoyl CoA | cytosol | - | WP_004826546.1 or WP_004827158.1 | -

Genes: WP_004826546.1, WP_004827158.1